AGORA2 Bacteroides fragilis HMW 615: Bile acid metabolism
Organism: Bacteroides fragilis HMW 615
5 reactions.

reaction | equation | compartment | EC | gene rule | PMID
GCDCHOLBHSepp: Glycochenodeoxycholate hydrolysis by bile salt hydrolase (EC 3.5.1.24), periplasmatic | glycochenodeoxycholate + H2O → chenodeoxycholate + Glycine + H+ | periplasm | - | - | -
GDCABSHepp: Glycodeoxycholate hydrolysis by bile salt hydrolase (EC 3.5.1.24), periplasmatic | Glycodeoxycholic Acid + H2O → deoxycholic acid + Glycine + H+ | periplasm | - | - | -
TCDCHOLBHSepp: Taurochenodeoxycholate hydrolysis by bile salt hydrolase (EC 3.5.1.24, EC 3.5.1.74), periplasmatic | H2O + taurochenodeoxycholate → chenodeoxycholate + H+ + Taurine | periplasm | - | - | -
TCHOLBHSepp: Taurocholate hydrolysis by bile salt hydrolase (EC 3.5.1.24), periplasmatic | H2O + taurocholate → Cholate + H+ + Taurine | periplasm | - | - | -
TDCABSHepp: Taurodeoxycholate hydrolysis by bile salt hydrolase (EC 3.5.1.24), periplasmatic | H2O + Taurodeoxycholic acid → deoxycholic acid + Taurine | periplasm | - | - | -